De Novo Triacylglycerol Biosynthesis TG(i-24:0/21:0/10:0) (SMP0149620)

Organism: Mus musculus
Category: Metabolite Pathway / Metabolic

Reactions among these elements
1. Dihydroxyacetone phosphate + NADH => Glycerol 3-phosphate + NAD; catalyst: Glycerol-3-phosphate dehydrogenase [NAD(+)], cytoplasmic (Gpd1)
2. Isotetracosanoyl-CoA + Glycerol 3-phosphate => Coenzyme A + LysoPA(i-24:0/0:0); catalyst: Glycerol-3-phosphate acyltransferase (Gpam)
3. LysoPA(i-24:0/0:0) + Heneicosanoyl-CoA => Coenzyme A + PA(i-24:0/21:0); catalyst: 1-Acyl-sn-glycerol-3-phosphate acyltransferase
4. PA(i-24:0/21:0) + Water => DG(i-24:0/21:0/0:0) + Phosphate; catalyst: Phosphatidate phosphatase
5. DG(i-24:0/21:0/0:0) + Decanoyl-CoA => TG(i-24:0/21:0/10:0) + Coenzyme A; catalyst: Diacylglycerol O-acyltransferase

Proteins
Glycerol-3-phosphate dehydrogenase [NAD(+)], cytoplasmic (Gpd1, P13707)

Metabolites
Coenzyme A; Decanoyl-CoA; DG(i-24:0/21:0/0:0); Dihydroxyacetone phosphate; Glycerol 3-phosphate; Heneicosanoyl-CoA; Hydrogen Ion; Isotetracosanoyl-CoA; LysoPA(i-24:0/0:0); NAD; NADH; PA(i-24:0/21:0); Phosphate; TG(i-24:0/21:0/10:0); Water

Summary
A triglyceride (TG, triacylglycerol, TAG, or triacylglyceride) is an ester derived from glycerol and three fatty acids. Triglycerides are the main constituents of body fat in humans and other animals, as well as vegetable fat. They are also present in the blood to enable the bidirectional transference of adipose fat and blood glucose from the liver, and are a major component of human skin oils. (Wikipedia) De novo biosynthesis of triglycerides is also known as the phosphatidic acid pathway, and it is mainly associated with the liver and adipose tissue. All membrane-localized enzymes are coloured dark green in the image. First, dihydroxyacetone phosphate (or glycerone phosphate) from glycolysis is used by the cytosolic enzyme glycerol-3-phosphate dehydrogenase [NAD(+)] to synthesize sn-glycerol 3-phosphate. Second, the mitochondrial outer membrane enzyme glycerol-3-phosphate acyltransferase esterifies an acyl-group to the sn-1 position of sn-glycerol 3-phosphate to form 1-acyl-sn-glycerol 3-phosphate (lysophosphatidic acid or LPA). The next three steps are localized to the endoplasmic reticulum membrane. The enzyme 1-acyl-sn-glycerol-3-phosphate acyltransferase converts LPA into phosphatidic acid (1,2-diacyl-sn-glycerol 3-phosphate) by esterifying an acyl-group to the sn-2 position of the glycerol backbone. Next, magnesium-dependent phosphatidate phosphatase catalyzes the conversion of phosphatidic acid into diacylglycerol. Last, the enzyme diacylglycerol O-acyltransferase synthesizes triacylglycerol from diacylglycerol and a fatty acyl-CoA.

References
PMID 3027100, PMID 3755721, PMID 3015943, PMID 1721057, PMID 16682971, PMID 16141072, PMID 9299423, PMID 14656967, PMID 15367102, PMID 11792863, PMID 11138012, PMID 9789033